Fatty acid biosynthesis in an organism or community that the file does not name
Subsystem of allOutput (diCenzo-GC/Rhizobium_review_article), a genome-scale metabolic model of an organism or community that the file does not name. It holds 30 reactions and 9 genes.
The model file names no subsystems; reactions are grouped by the subsystem or pathway that their identifiers have in BiGG, VMH, KEGG or MetaCyc, so a group may be only a fragment of its pathway.

1. Acetoacetyl-ACP dehydrogenase (rxn05339), EC 1.1.1.100, 2.3.1.85, 2.3.1.86
   NADP + (R)-3-Hydroxybutanoyl-[acyl-carrier protein] <-> NADPH + H+ + Acetoacetyl-ACP  (cytosol)
   Genes: smc00572
   Note: PROTEIN_ASSOCIATION:FabG;KEGG_RID:R02767;PROTEIN_CLASS:1.1.1.100;SUPPORT_LEVEL:Experimental;REFERENCES:Mao et al 2016; This study

2. Acetoacetyl-ACP synthase (rxn08766), EC 2.3.1.180
   Acetyl-CoA + H+ + Malonyl-acyl-carrierprotein- <-> CoA + CO2 + Acetoacetyl-ACP  (cytosol)
   Genes: smc01785
   Note: PROTEIN_ASSOCIATION:FabH;KEGG_RID:R10707;PROTEIN_CLASS:2.3.1.180;SUPPORT_LEVEL:Experimental;REFERENCES:This study

3. (R)-3-hydroxy-butanoyl-ACP dehydratase (rxn05329), EC 4.2.1.58
   (R)-3-Hydroxybutanoyl-[acyl-carrier protein] <-> H2O + But-2-enoyl-[acyl-carrier protein]  (cytosol)
   Genes: smc02092
   Note: PROTEIN_ASSOCIATION:FabZ;KEGG_RID:R10208;PROTEIN_CLASS:4.2.1.59;SUPPORT_LEVEL:Experimental but incomplete;REFERENCES:This study;Only FabZ was added to this reaction based on the differences in affinities for the substrate of the E. coli proteins (Heath and Rock 1996), but FabA may also catalyze this reaction

4. But-2-enoyl-ACP reductase (rxn05322), EC 1.3.1.9, 2.3.1.86
   NADH + H+ + But-2-enoyl-[acyl-carrier protein] -> NAD + Butyryl-ACP  (cytosol)
   Genes: smc00326
   Note: PROTEIN_ASSOCIATION:FabI2;KEGG_RID:R01403;PROTEIN_CLASS:1.3.1.9;SUPPORT_LEVEL:Experimental but incomplete;REFERENCES:Cowie et al; This study;There are two fabI genes in S. meliloti, and in this TnSeq data, both appeared essential suggesting they likely have separate functions.  As fabI2 is located next to fabB and fabA, we predict that FabI2 functions as the general enzyme associated with this reaction, while FabI1 is involved in very long chain fatty acid biosynthesis.

5. 3-oxohexanoyl-ACP synthase (rxn05346), EC 2.3.1.179, 2.3.1.180, 2.3.1.41
   H+ + Butyryl-ACP + Malonyl-acyl-carrierprotein- -> CO2 + 3-Oxohexanoyl-[acp] + ACP  (cytosol)
   Genes: smc00574 and smc00327
   Note: PROTEIN_ASSOCIATION:(FabF or FabB);KEGG_RID:R02768;PROTEIN_CLASS:2.3.1.179 and 2.3.1.41;SUPPORT_LEVEL:Experimental but incomplete;REFERENCES:This study;FabF and FabB are annotated as catalyzing the same reaction, but both were essential in this TnSeq data.  Therefore they presumably have distinct, but likely overlapping, substrate specificity.  Therefore, in most cases the reactions are annotated as FabF or FabB since it has not been studies in S. meliloti the substrate specificies of these enzymes.  There are only two reactions where we have put just FabF just FabB, and these are based on the

6. 3-oxohexanoyl-ACP dehydrogenase (rxn05337), EC 1.1.1.100, 2.3.1.85, 2.3.1.86
   NADP + D-3-Hydroxyhexanoyl-[acp] <-> NADPH + H+ + 3-Oxohexanoyl-[acp]  (cytosol)
   Genes: smc00572
   Note: PROTEIN_ASSOCIATION:FabG;KEGG_RID:R02767;PROTEIN_CLASS:1.1.1.100;SUPPORT_LEVEL:Experimental;REFERENCES:Mao et al 2016; This study

7. malonyl-ACP:[acyl-carrier-protein] transferase (rxn05465), EC 2.3.1.39, 2.3.1.85, 2.3.1.86
   Malonyl-CoA + ACP <-> CoA + Malonyl-acyl-carrierprotein-  (cytosol)
   Genes: smc00571 and smc00573
   Note: PROTEIN_ASSOCIATION:(FabD and AcpP);KEGG_RID:R01626;PROTEIN_CLASS:2.3.1.39;SUPPORT_LEVEL:Experimental but incomplete;REFERENCES:Platt et al 1990; López-Lara and Geiger 2000; This study;In this TnSeq data, fabD did not appear to be absolutely essential, particularly in strains lacking pSymA and pSymB.  There may therefore be another enzyme encoded by the S. meliloti chromosome capable of performing this reaction, but at a slow rate.  A possible candidate is RkpA.

8. 3-oxooctanoyl-ACP synthase (rxn05350), EC 2.3.1.179, 2.3.1.180, 2.3.1.41
   H+ + Hexanoyl-ACP + Malonyl-acyl-carrierprotein- -> CO2 + 3-oxooctanoyl-acp + ACP  (cytosol)
   Genes: smc00574 and smc00327
   Note: PROTEIN_ASSOCIATION:(FabF or FabB);KEGG_RID:R02768;PROTEIN_CLASS:2.3.1.179 and 2.3.1.41;SUPPORT_LEVEL:Experimental but incomplete;REFERENCES:This study;FabF and FabB are annotated as catalyzing the same reaction, but both were essential in this TnSeq data.  Therefore they presumably have distinct, but likely overlapping, substrate specificity.  Therefore, in most cases the reactions are annotated as FabF or FabB since it has not been studies in S. meliloti the substrate specificies of these enzymes.  There are only two reactions where we have put just FabF just FabB, and these are based on the

9. 3-oxooctanoyl-ACP dehydrogenase (rxn05341), EC 1.1.1.100, 2.3.1.85, 2.3.1.86
   NADP + (R)-3-Hydroxyoctanoyl-[acyl-carrier protein] <-> NADPH + H+ + 3-oxooctanoyl-acp  (cytosol)
   Genes: smc00572
   Note: PROTEIN_ASSOCIATION:FabG;KEGG_RID:R02767;PROTEIN_CLASS:1.1.1.100;SUPPORT_LEVEL:Experimental;REFERENCES:Mao et al 2016; This study

10. 3-oxo-tetradecanoyl-ACP synthase (rxn05345), EC 2.3.1.179, 2.3.1.180, 2.3.1.41
   H+ + Dodecanoyl-ACP + Malonyl-acyl-carrierprotein- <-> CO2 + 3-oxotetradecanoyl-acp + ACP  (cytosol)
   Genes: smc00574 and smc00327
   Note: PROTEIN_ASSOCIATION:(FabF or FabB);KEGG_RID:R02768;PROTEIN_CLASS:2.3.1.179 and 2.3.1.41;SUPPORT_LEVEL:Experimental but incomplete;REFERENCES:This study;FabF and FabB are annotated as catalyzing the same reaction, but both were essential in this TnSeq data.  Therefore they presumably have distinct, but likely overlapping, substrate specificity.  Therefore, in most cases the reactions are annotated as FabF or FabB since it has not been studies in S. meliloti the substrate specificies of these enzymes.  There are only two reactions where we have put just FabF just FabB, and these are based on the

11. 3-oxo-tetradecanoyl-ACP dehydrogenase (rxn05342), EC 1.1.1.100, 2.3.1.85, 2.3.1.86
   NADP + HMA <-> NADPH + H+ + 3-oxotetradecanoyl-acp  (cytosol)
   Genes: smc00572
   Note: PROTEIN_ASSOCIATION:FabG;KEGG_RID:R02767;PROTEIN_CLASS:1.1.1.100;SUPPORT_LEVEL:Experimental;REFERENCES:Mao et al 2016; This study

12. 3-oxodecanoyl-ACP synthase (rxn05343), EC 2.3.1.179, 2.3.1.180, 2.3.1.41
   H+ + Octanoyl-ACP + Malonyl-acyl-carrierprotein- -> CO2 + 3-oxodecanoyl-acp + ACP  (cytosol)
   Genes: smc00574 and smc00327
   Note: PROTEIN_ASSOCIATION:(FabF or FabB);KEGG_RID:R02768;PROTEIN_CLASS:2.3.1.179 and 2.3.1.41;SUPPORT_LEVEL:Experimental but incomplete;REFERENCES:This study;FabF and FabB are annotated as catalyzing the same reaction, but both were essential in this TnSeq data.  Therefore they presumably have distinct, but likely overlapping, substrate specificity.  Therefore, in most cases the reactions are annotated as FabF or FabB since it has not been studies in S. meliloti the substrate specificies of these enzymes.  There are only two reactions where we have put just FabF just FabB, and these are based on the

13. 3-oxydecanoyl-ACP dehydrogenase (rxn05338), EC 1.1.1.100, 2.3.1.85, 2.3.1.86
   NADP + (R)-3-Hydroxydecanoyl-[acyl-carrier protein] <-> NADPH + H+ + 3-oxodecanoyl-acp  (cytosol)
   Genes: smc00572
   Note: PROTEIN_ASSOCIATION:FabG;KEGG_RID:R02767;PROTEIN_CLASS:1.1.1.100;SUPPORT_LEVEL:Experimental;REFERENCES:Mao et al 2016; This study

14. 3-oxo-dodecanoyl-ACP synthase (rxn05348), EC 2.3.1.179, 2.3.1.180, 2.3.1.41
   H+ + Decanoyl-ACP + Malonyl-acyl-carrierprotein- -> CO2 + 3-oxododecanoyl-acp + ACP  (cytosol)
   Genes: smc00574 and smc00327
   Note: PROTEIN_ASSOCIATION:(FabF or FabB);KEGG_RID:R02768;PROTEIN_CLASS:2.3.1.179 and 2.3.1.41;SUPPORT_LEVEL:Experimental but incomplete;REFERENCES:This study;FabF and FabB are annotated as catalyzing the same reaction, but both were essential in this TnSeq data.  Therefore they presumably have distinct, but likely overlapping, substrate specificity.  Therefore, in most cases the reactions are annotated as FabF or FabB since it has not been studies in S. meliloti the substrate specificies of these enzymes.  There are only two reactions where we have put just FabF just FabB, and these are based on the

15. 3-oxo-dodecanoyl-ACP dehydrogenase (rxn05340), EC 1.1.1.100, 2.3.1.85, 2.3.1.86
   NADP + D-3-Hydroxydodecanoyl-[acp] <-> NADPH + H+ + 3-oxododecanoyl-acp  (cytosol)
   Genes: smc00572
   Note: PROTEIN_ASSOCIATION:FabG;KEGG_RID:R02767;PROTEIN_CLASS:1.1.1.100;SUPPORT_LEVEL:Experimental;REFERENCES:Mao et al 2016; This study

16. 3-oxohexadecanoyl-ACP synthase (rxn05344), EC 2.3.1.179, 2.3.1.180, 2.3.1.41
   H+ + Myristoyl-ACP + Malonyl-acyl-carrierprotein- -> CO2 + 3-oxohexadecanoyl-acp + ACP  (cytosol)
   Genes: smc00574 and smc00327
   Note: PROTEIN_ASSOCIATION:(FabF or FabB);KEGG_RID:R02768;PROTEIN_CLASS:2.3.1.179 and 2.3.1.41;SUPPORT_LEVEL:Experimental but incomplete;REFERENCES:This study;FabF and FabB are annotated as catalyzing the same reaction, but both were essential in this TnSeq data.  Therefore they presumably have distinct, but likely overlapping, substrate specificity.  Therefore, in most cases the reactions are annotated as FabF or FabB since it has not been studies in S. meliloti the substrate specificies of these enzymes.  There are only two reactions where we have put just FabF just FabB, and these are based on the

17. 3-oxohexadecanoyl-ACP dehydrogenase (rxn05336), EC 1.1.1.100, 2.3.1.85, 2.3.1.86
   NADP + R-3-hydroxypalmitoyl-acyl-carrierprotein- <-> NADPH + H+ + 3-oxohexadecanoyl-acp  (cytosol)
   Genes: smc00572
   Note: PROTEIN_ASSOCIATION:FabG;KEGG_RID:R02767;PROTEIN_CLASS:1.1.1.100;SUPPORT_LEVEL:Experimental;REFERENCES:Mao et al 2016; This study

18. (R)-3-hydroxy-hexanoyl-ACP dehydratase (rxn05330), EC 2.3.1.85, 2.3.1.86, 4.2.1.58
   D-3-Hydroxyhexanoyl-[acp] <-> H2O + (2E)-Hexenoyl-[acp]  (cytosol)
   Genes: smc02092 or smc00328
   Note: PROTEIN_ASSOCIATION:(FabZ or FabA);KEGG_RID:R10208;PROTEIN_CLASS:4.2.1.59;SUPPORT_LEVEL:Experimental but incomplete;REFERENCES:This study;Both FabZ and FabA were added to this reaction based on the differences in affinities for the substrate of the E. coli proteins (Heath and Rock 1996), but this may not be the case in S. meliloti.

19. trans-Hex-2-enoyl-ACP reductase (rxn05326), EC 1.3.1.9, 2.3.1.86
   NADH + H+ + (2E)-Hexenoyl-[acp] -> NAD + Hexanoyl-ACP  (cytosol)
   Genes: smc00326
   Note: PROTEIN_ASSOCIATION:FabI2;KEGG_RID:R01403;PROTEIN_CLASS:1.3.1.9;SUPPORT_LEVEL:Experimental but incomplete;REFERENCES:Cowie et al; This study;There are two fabI genes in S. meliloti, and in this TnSeq data, both appeared essential suggesting they likely have separate functions.  As fabI2 is located next to fabB and fabA, we predict that FabI2 functions as the general enzyme associated with this reaction, while FabI1 is involved in very long chain fatty acid biosynthesis.

20. (R)-3-hydroxy-octanoyl-ACP dehydratase (rxn05334), EC 2.3.1.85, 2.3.1.86, 4.2.1.58
   (R)-3-Hydroxyoctanoyl-[acyl-carrier protein] <-> H2O + (2E)-Octenoyl-[acp]  (cytosol)
   Genes: smc02092 or smc00328
   Note: PROTEIN_ASSOCIATION:(FabZ or FabA);KEGG_RID:R10208;PROTEIN_CLASS:4.2.1.59;SUPPORT_LEVEL:Experimental but incomplete;REFERENCES:This study;Both FabZ and FabA were added to this reaction based on the differences in affinities for the substrate of the E. coli proteins (Heath and Rock 1996), but this may not be the case in S. meliloti.

21. trans-Oct-2-enoyl-ACP reductase (rxn05325), EC 1.3.1.9, 2.3.1.86
   NADH + H+ + (2E)-Octenoyl-[acp] -> NAD + Octanoyl-ACP  (cytosol)
   Genes: smc00326
   Note: PROTEIN_ASSOCIATION:FabI2;KEGG_RID:R01403;PROTEIN_CLASS:1.3.1.9;SUPPORT_LEVEL:Experimental but incomplete;REFERENCES:Cowie et al; This study;There are two fabI genes in S. meliloti, and in this TnSeq data, both appeared essential suggesting they likely have separate functions.  As fabI2 is located next to fabB and fabA, we predict that FabI2 functions as the general enzyme associated with this reaction, while FabI1 is involved in very long chain fatty acid biosynthesis.

22. (R)-3-hydroxy-decanoyl-ACP dehydratase (rxn05333), EC 2.3.1.85, 2.3.1.86, 4.2.1.58
   (R)-3-Hydroxydecanoyl-[acyl-carrier protein] <-> H2O + (2E)-Decenoyl-[acp]  (cytosol)
   Genes: smc02092 or smc00328
   Note: PROTEIN_ASSOCIATION:(FabZ or FabA);KEGG_RID:R10208;PROTEIN_CLASS:4.2.1.59;SUPPORT_LEVEL:Experimental but incomplete;REFERENCES:This study;Both FabZ and FabA were added to this reaction based on the differences in affinities for the substrate of the E. coli proteins (Heath and Rock 1996), but this may not be the case in S. meliloti.

23. trans-Dec-2-enoyl-ACP reductase (rxn05327), EC 1.3.1.9, 2.3.1.86
   NADH + H+ + (2E)-Decenoyl-[acp] -> NAD + Decanoyl-ACP  (cytosol)
   Genes: smc00326
   Note: PROTEIN_ASSOCIATION:FabI2;KEGG_RID:R01403;PROTEIN_CLASS:1.3.1.9;SUPPORT_LEVEL:Experimental but incomplete;REFERENCES:Cowie et al; This study;There are two fabI genes in S. meliloti, and in this TnSeq data, both appeared essential suggesting they likely have separate functions.  As fabI2 is located next to fabB and fabA, we predict that FabI2 functions as the general enzyme associated with this reaction, while FabI1 is involved in very long chain fatty acid biosynthesis.

24. trans-Dec-2-enoyl-ACP isomerase (rxn07455), EC 5.3.3.14
   (2E)-Decenoyl-[acp] <-> cis-3-Decenoyl-[acyl-carrier protein]  (cytosol)
   Genes: smc00328
   Note: PROTEIN_ASSOCIATION:FabA;KEGG_RID:R07639;PROTEIN_CLASS:5.3.3.14;SUPPORT_LEVEL:Experimental;REFERENCES:This study

25. (R)-3-hydroxy-dodecanoyl-ACP dehydratase (rxn05331), EC 2.3.1.85, 2.3.1.86, 4.2.1.58
   D-3-Hydroxydodecanoyl-[acp] <-> H2O + (2E)-Dodecenoyl-[acp]  (cytosol)
   Genes: smc02092 or smc00328
   Note: PROTEIN_ASSOCIATION:(FabZ or FabA);KEGG_RID:R10208;PROTEIN_CLASS:4.2.1.59;SUPPORT_LEVEL:Experimental but incomplete;REFERENCES:This study;Both FabZ and FabA were added to this reaction based on the differences in affinities for the substrate of the E. coli proteins (Heath and Rock 1996), but this may not be the case in S. meliloti.

26. trans-Dodec-2-enoyl-ACP reductase (rxn05324), EC 1.3.1.9, 2.3.1.86
   NADH + H+ + (2E)-Dodecenoyl-[acp] -> NAD + Dodecanoyl-ACP  (cytosol)
   Genes: smc00326
   Note: PROTEIN_ASSOCIATION:FabI2;KEGG_RID:R01403;PROTEIN_CLASS:1.3.1.9;SUPPORT_LEVEL:Experimental but incomplete;REFERENCES:Cowie et al; This study;There are two fabI genes in S. meliloti, and in this TnSeq data, both appeared essential suggesting they likely have separate functions.  As fabI2 is located next to fabB and fabA, we predict that FabI2 functions as the general enzyme associated with this reaction, while FabI1 is involved in very long chain fatty acid biosynthesis.

27. (R)-3-hydroxy-tetradecanoyl-ACP dehydratase (rxn05335), EC 2.3.1.85, 2.3.1.86, 4.2.1.59
   HMA <-> H2O + (2E)-Tetradecenoyl-[acp]  (cytosol)
   Genes: smc02092 or smc00328
   Note: PROTEIN_ASSOCIATION:(FabZ or FabA);KEGG_RID:R10208;PROTEIN_CLASS:4.2.1.59;SUPPORT_LEVEL:Experimental but incomplete;REFERENCES:This study;Both FabZ and FabA were added to this reaction based on the differences in affinities for the substrate of the E. coli proteins (Heath and Rock 1996), but this may not be the case in S. meliloti.

28. trans-Tetradec-2-enoyl-ACP reductase (rxn05323), EC 1.3.1.9, 2.3.1.86
   NADH + H+ + (2E)-Tetradecenoyl-[acp] -> NAD + Myristoyl-ACP  (cytosol)
   Genes: smc00326
   Note: PROTEIN_ASSOCIATION:FabI2;KEGG_RID:R01403;PROTEIN_CLASS:1.3.1.9;SUPPORT_LEVEL:Experimental but incomplete;REFERENCES:Cowie et al; This study;There are two fabI genes in S. meliloti, and in this TnSeq data, both appeared essential suggesting they likely have separate functions.  As fabI2 is located next to fabB and fabA, we predict that FabI2 functions as the general enzyme associated with this reaction, while FabI1 is involved in very long chain fatty acid biosynthesis.

29. (R)-3-hydroxy-hexadecanoyl-ACP dehydratase (rxn05332), EC 2.3.1.85, 2.3.1.86, 4.2.1.61
   R-3-hydroxypalmitoyl-acyl-carrierprotein- <-> H2O + (2E)-Hexadecenoyl-[acp]  (cytosol)
   Genes: smc02092 or smc00328
   Note: PROTEIN_ASSOCIATION:(FabZ or FabA);KEGG_RID:R10208;PROTEIN_CLASS:4.2.1.59;SUPPORT_LEVEL:Experimental but incomplete;REFERENCES:This study;Both FabZ and FabA were added to this reaction based on the differences in affinities for the substrate of the E. coli proteins (Heath and Rock 1996), but this may not be the case in S. meliloti.

30. trans-Hexadec-2-enoyl-ACP reductase (rxn05328), EC 1.3.1.9, 2.3.1.86
   NADH + H+ + (2E)-Hexadecenoyl-[acp] -> NAD + hexadecanoyl-acp  (cytosol)
   Genes: smc00326
   Note: PROTEIN_ASSOCIATION:FabI2;KEGG_RID:R01403;PROTEIN_CLASS:1.3.1.9;SUPPORT_LEVEL:Experimental but incomplete;REFERENCES:Cowie et al; This study;There are two fabI genes in S. meliloti, and in this TnSeq data, both appeared essential suggesting they likely have separate functions.  As fabI2 is located next to fabB and fabA, we predict that FabI2 functions as the general enzyme associated with this reaction, while FabI1 is involved in very long chain fatty acid biosynthesis.

Genes: smc00571, smc00573, smc01785, smc00572, smc02092, smc00326, smc00574, smc00327, smc00328